Path2Models BMID000000142693: Taurine and hypotaurine metabolism
Organism: Staphylococcus aureus subsp. aureus LGA251
5 reactions and 8 genes.
The model assigns no subsystems; reactions are grouped by the KEGG pathway of their KEGG reaction, so a group may be only a fragment of its pathway. Arrows are two-way because the pipeline did not curate directions.

1. L-Alanine:NAD+ oxidoreductase (deaminating), EC 1.4.1.1
   H2O + L-alanine zwitterion + NAD(+) ⇌ H(+) + NADH(2-) + NH4(+) + pyruvate  (intracellular)
   Genes: SARLGA251_13540 or SARLGA251_16000

2. L-glutamate:NAD+ oxidoreductase (deaminating), EC 1.4.1.2, 1.4.1.3, 1.4.1.4
   H2O + NAD(+) + L-glutamate ⇌ H(+) + NADH(2-) + NH4(+) + 2-oxoglutarate  (intracellular)
   Genes: SARLGA251_08760 or SARLGA251_04050 or SARLGA251_04060

3. acetyl-CoA:phosphate acetyltransferase, EC 2.3.1.8
   CoA + acetyl phosphate(2-) ⇌ acetyl-CoA(4-) + phosphate  (intracellular)
   Genes: SARLGA251_05230

4. (5-L-glutamyl)-peptide:taurine 5-glutamyltransferase, EC 2.3.2.2
   taurine + (5-L-Glutamyl)-peptide ⇌ a peptide + 5-Glutamyl-taurine  (intracellular)
   Genes: SARLGA251_01740

5. ATP:acetate phosphotransferase, EC 2.7.2.1, 2.7.2.15
   acetyl phosphate(2-) + ADP ⇌ acetate + ATP  (intracellular)
   Genes: SARLGA251_16020